Butanoate metabolism - Mycobacterium tuberculosis CDC1551
KEGG pathway mtc00650
Organism: Mycobacterium tuberculosis CDC1551 (Prokaryotes > Bacteria > Actinomycetota > Mycobacterium)
The steps and any description are KEGG's general ones. This genome's genes are matched to them by orthology.
Class: Metabolism > Carbohydrate metabolism

## GABA (gamma-Aminobutyrate) shunt (module M00027, complete in this genome)
Step 1: L-Glutamate => 4-Aminobutanoate. L-Glutamate <=> 4-Aminobutanoate + CO2 (R00261, EC 4.1.1.15). Catalysed by glutamate decarboxylase: gadB (MT3538).
Step 2: 4-Aminobutanoate <=> Succinate semialdehyde. 4-Aminobutanoate + 2-Oxoglutarate <=> Succinate semialdehyde + L-Glutamate (R01648, EC 2.6.1.19). Catalysed by 4-aminobutyrate aminotransferase / (S)-3-amino-2-methylpropionate transaminase / 5-aminovalerate transaminase: gabT (MT2666).
Step 3: Succinate semialdehyde => Succinate. Succinate semialdehyde + NAD+ + H2O <=> Succinate + NADH + H+ (R00713, EC 1.2.1.16). Catalysed by succinate-semialdehyde dehydrogenase / glutarate-semialdehyde dehydrogenase: gabD-1 (MT0245), gabD-2 (MT1772). Alternatively: Succinate semialdehyde + NADP+ + H2O <=> Succinate + NADPH + H+ (R00714, EC 1.2.1.16, 1.2.1.79). Catalysed by succinate-semialdehyde dehydrogenase / glutarate-semialdehyde dehydrogenase: gabD-1, gabD-2.

## Further reactions
- Acetyl-CoA <=> Acetoacetyl-CoA. 2 Acetyl-CoA <=> CoA + Acetoacetyl-CoA (R00238, EC 2.3.1.16, 2.3.1.9). Catalysed by acetyl-CoA C-acetyltransferase: MT0257, MT0882, MT0939, MT1104, phbA (MT1365), MT3623, MT3650, MT3660.
- Acetoacetate <=> Acetoacetyl-CoA. Succinyl-CoA + Acetoacetate <=> Succinate + Acetoacetyl-CoA (R00410, EC 2.8.3.5). Catalysed by 3-oxoacid CoA-transferase subunit A: scoA (MT2579); 3-oxoacid CoA-transferase subunit B: scoB (MT2578).
- Succinate <=> Fumarate. Quinone + Succinate <=> Hydroquinone + Fumarate (R02164, EC 1.3.5.1). Catalysed by succinate dehydrogenase flavoprotein subunit: MT0262, sdhA (MT3419); succinate dehydrogenase iron-sulfur subunit: MT0261, sdhB (MT3420); succinate dehydrogenase cytochrome b subunit: sdhC (MT3417); succinate dehydrogenase membrane anchor subunit: sdhD (MT3418); succinate dehydrogenase flavoprotein subunit: frdA (MT1603); succinate dehydrogenase iron-sulfur subunit: frdB (MT1604); succinate dehydrogenase subunit C: frdC (MT1605); succinate dehydrogenase subunit D: frdD (MT1606).
- Pyruvate => (S)-2-Acetolactate. (S)-2-Acetolactate + CO2 <=> 2 Pyruvate (R00226, EC 2.2.1.6). Catalysed by acetolactate synthase I/II/III large subunit: ilvB (MT3083), MT3576; acetolactate synthase I/III small subunit: ilvN (MT3082).
- Pyruvate => Acetyl-CoA. 2 Reduced ferredoxin + Acetyl-CoA + CO2 + 2 H+ <=> 2 Oxidized ferredoxin + Pyruvate + CoA (R01196, EC 1.2.7.11). Catalysed by 2-oxoglutarate/2-oxoacid ferredoxin oxidoreductase subunit alpha: MT2530; 2-oxoglutarate/2-oxoacid ferredoxin oxidoreductase subunit beta: MT2529.
- Butanal => Butanoyl-CoA. Butanal + CoA + NAD+ <=> Butanoyl-CoA + NADH + H+ (R01172, EC 1.2.1.10). Catalysed by acetaldehyde dehydrogenase: mhpF (MT3639).
- Crotonoyl-CoA <=> (S)-3-Hydroxybutanoyl-CoA. (S)-3-Hydroxybutanoyl-CoA <=> Crotonoyl-CoA + H2O (R03026, EC 4.2.1.17). Catalysed by enoyl-CoA hydratase: MT1100, MT1518, MT2560, MT3124; 3-hydroxyacyl-CoA dehydrogenase / enoyl-CoA hydratase / 3-hydroxybutyryl-CoA epimerase: MT0883.
- (S)-3-Hydroxybutanoyl-CoA <=> Acetoacetyl-CoA. (S)-3-Hydroxybutanoyl-CoA + NAD+ <=> Acetoacetyl-CoA + NADH + H+ (R01975, EC 1.1.1.35). Catalysed by 3-hydroxyacyl-CoA dehydrogenase / enoyl-CoA hydratase / 3-hydroxybutyryl-CoA epimerase: MT0883.
- (S)-3-Hydroxybutanoyl-CoA <=> Acetoacetyl-CoA. (S)-3-Hydroxybutanoyl-CoA + NADP+ <=> Acetoacetyl-CoA + NADPH + H+ (R01976, EC 1.1.1.157). Catalysed by 3-hydroxybutyryl-CoA dehydrogenase: MT0484, MT1754.
- (S)-3-Hydroxybutanoyl-CoA <=> (R)-3-Hydroxybutanoyl-CoA (R03276, EC 5.1.2.3). Catalysed by 3-hydroxyacyl-CoA dehydrogenase / enoyl-CoA hydratase / 3-hydroxybutyryl-CoA epimerase: MT0883.

## Modules complete in this genome
- GABA (gamma-Aminobutyrate) shunt (M00027)
